Transport in an organism or community that the file does not name (part 1 of 2)
Subsystem of SRR9220605.asm1 (Gibbons-Lab/2021_microbiome_course_data), a genome-scale metabolic model of an organism or community that the file does not name. It holds 224 reactions and 258 genes.
The model file names no subsystems; reactions are grouped by the subsystem or pathway that their identifiers have in BiGG, VMH, KEGG or MetaCyc, so a group may be only a fragment of its pathway.

reaction | equation | compartment | EC | gene rule | PMID
2HXMPt6: 2  hydroxymethyl phenol transport inout via proton symport | 2 Hydroxymethyl phenol [extracellular space] + H+ [extracellular space] <=> 2 Hydroxymethyl phenol [cytosol] + H+ [cytosol] | several | - | - | -
3AMPt6: 3  AMP transport inout via proton symport | 3 AMP [extracellular space] + H+ [extracellular space] => 3 AMP [cytosol] + H+ [cytosol] | several | - | - | -
3CMPt6: 3  CMP transport in via proton symport | 3 CMP [extracellular space] + H+ [extracellular space] => 3 CMP [cytosol] + H+ [cytosol] | several | - | - | -
3MBAt6: 3 methylbutanoic acid transport H symport | 3 methylbutanoic acid [cytosol] + H+ [cytosol] <=> 3 methylbutanoic acid [extracellular space] + H+ [extracellular space] | several | - | - | -
3UMPt6: 3  UMP transport in via proton symport | 3 UMP [extracellular space] + H+ [extracellular space] => 3 UMP [cytosol] + H+ [cytosol] | several | - | - | -
4HBAt: MNXR68734 | 4-Hydroxy-benzyl alcohol [extracellular space] <=> 4-Hydroxy-benzyl alcohol [cytosol] | several | - | - | -
4HPRO_LT_Et: Trans-4-Hydroxy-L-proline transport (transport mechanism unknown - evidence from biolog data) | Trans 4 Hydroxy L proline [extracellular space] <=> Trans 4 Hydroxy L proline [cytosol] | several | - | - | -
4HTHRtex: 4-hydroxy-L-threonine transport | 4-Hydroxy-L-threonine [extracellular space] <=> 4-Hydroxy-L-threonine [periplasm] | several | - | k141_132_18 or k141_325_36 or k141_53_212 | -
ACGApts: N-Acetyl-D-glucosamine transport via PEP:Pyr PTS | N-Acetyl-D-glucosamine [extracellular space] + Phosphoenolpyruvate [cytosol] => N-Acetyl-D-glucosamine 6-phosphate [cytosol] + Pyruvate [cytosol] | several | - | k141_53_33 or k141_93_70 or (k141_390_10 and k141_53_33) or (k141_324_156 and k141_390_10 and k141_53_33 and k141_93_70) | -
GALpts: Galactose transport via PTS | D-Galactose [extracellular space] + Phosphoenolpyruvate [cytosol] <=> D-Galactose 6-phosphate [cytosol] + Pyruvate [cytosol] | several | - | k141_237_44 and k141_393_181 and k141_53_33 | -
LACpts: Lactose transport via PEP:Pyr PTS | Lactose [extracellular space] + Phosphoenolpyruvate [cytosol] <=> Lactose-6-phosphate [cytosol] + Pyruvate [cytosol] | several | - | k141_237_44 and k141_393_181 | -
ADNt2: Adenosine transport in via proton symport | Adenosine [extracellular space] + H+ [extracellular space] => Adenosine [cytosol] + H+ [cytosol] | several | - | k141_53_523 | -
ALAGLNtr: Dipeptide transport via ABC system ala-gln | Ala-Gln [extracellular space] + ATP [cytosol] + H2O [cytosol] => ADP [cytosol] + Ala-Gln [cytosol] + H+ [cytosol] + Phosphate [cytosol] | several | - | k141_330_36 | -
ALAGLYtr: Dipeptide transport via ABC system ala-gly | L-alanylglycine [extracellular space] + ATP [cytosol] + H2O [cytosol] => ADP [cytosol] + L-alanylglycine [cytosol] + H+ [cytosol] + Phosphate [cytosol] | several | - | k141_330_36 | -
ALAHIStr: Dipeptide transport via ABC system ala-his | Ala-His [extracellular space] + ATP [cytosol] + H2O [cytosol] => ADP [cytosol] + Ala-His [cytosol] + H+ [cytosol] + Phosphate [cytosol] | several | - | k141_330_36 | -
ALALEUt: Dipeptide transport via ABC system ala-leu | Ala-Leu [extracellular space] + ATP [cytosol] + H2O [cytosol] => ADP [cytosol] + Ala-Leu [cytosol] + H+ [cytosol] + Phosphate [cytosol] | several | - | k141_330_36 | -
ALATHRtr: Dipeptide transport via ABC system ala-thr | Ala-L-Thr-L [extracellular space] + ATP [cytosol] + H2O [cytosol] => ADP [cytosol] + Ala-L-Thr-L [cytosol] + H+ [cytosol] + Phosphate [cytosol] | several | - | k141_330_36 | -
ALAabc: L-alanine transport via ABC system | L-Alanine [extracellular space] + ATP [cytosol] + H2O [cytosol] => ADP [cytosol] + L-Alanine [cytosol] + H+ [cytosol] + Phosphate [cytosol] | several | - | k141_132_188 or k141_390_25 or k141_53_494 or k141_53_495 or (k141_152_49 and k141_152_50 and k141_152_51 and k141_152_52) | -
ALL_D_Et: D-Allose transport (transport mechanism unknown - evidence from biolog data) | D-Allose [extracellular space] <=> D-Allose [cytosol] | several | - | - | -
ARBTpts: Arbutin transport via PEPPyr PTS | Arbutin [extracellular space] + Phosphoenolpyruvate [cytosol] => Arbutin 6-phosphate [cytosol] + Pyruvate [cytosol] | several | - | k141_53_33 or (k141_132_111 and k141_53_33) | -
ARBabc: L-arabinose transport via ABC system | L-Arabinose [extracellular space] + ATP [cytosol] + H2O [cytosol] => ADP [cytosol] + L-Arabinose [cytosol] + H+ [cytosol] + Phosphate [cytosol] | several | 3.6.3.17 | k141_93_181 | -
ARBt2r: L-arabinose transport via proton symport | L-Arabinose [extracellular space] + H+ [extracellular space] => L-Arabinose [cytosol] + H+ [cytosol] | several | - | k141_393_125 or k141_93_180 or k141_93_184 | -
ASCBpts: L-ascorbate transport via PEP:Pyr PTS | L-Ascorbate [extracellular space] + Phosphoenolpyruvate [cytosol] => L-ascorbate-6-phosphate [cytosol] + Pyruvate [cytosol] | several | - | k141_53_156 and k141_53_157 and k141_53_33 | -
ASNt2r: L asparagine reversible transport via proton symport | L-Asparagine [extracellular space] + H+ [extracellular space] => L-Asparagine [cytosol] + H+ [cytosol] | several | - | k141_132_48 or k141_232_6 or k141_53_308 | -
ASO3tex_1: Arsenite transport via diffusion (extracellular to cytoplasm) | Arsenite [cytosol] <=> Arsenite [extracellular space] | several | - | k141_153_5 | -
ASO4t: Arsenate transporter | Arsenate [cytosol] => Arsenate [extracellular space] | several | - | k141_153_5 | -
ASPabc: L-aspartate transport via ABC system | L-Aspartate [extracellular space] + ATP [cytosol] + H2O [cytosol] => ADP [cytosol] + L-Aspartate [cytosol] + H+ [cytosol] + Phosphate [cytosol] | several | 3.6.3.21 | k141_132_188 or k141_390_25 or k141_53_494 or k141_53_495 or (k141_53_494 and k141_53_495) or (k141_390_22 and k141_390_23 and k141_390_24 and k141_390_25) | -
ASPt2r: L aspartate reversible transport via proton symport | L-Aspartate [extracellular space] + H+ [extracellular space] => L-Aspartate [cytosol] + H+ [cytosol] | several | - | k141_110_8 or k141_132_48 or k141_232_6 or k141_393_121 or k141_53_308 | -
BALAt2r: Beta Alanine transport in via proton symport | Beta-Alanine [extracellular space] + H+ [extracellular space] => Beta-Alanine [cytosol] + H+ [cytosol] | several | - | k141_53_308 | -
BUTSabc: Butanesulfonate transport via ABC system | ATP [cytosol] + Butanesulfonate [extracellular space] + H2O [cytosol] => ADP [cytosol] + Butanesulfonate [cytosol] + H+ [cytosol] + Phosphate [cytosol] | several | - | k141_325_49 and k141_388_52 | -
CA2abc1: Calcium efflux  via ABC system | ATP [cytosol] + Calcium [cytosol] + H2O [cytosol] => ADP [cytosol] + Calcium [extracellular space] + H+ [cytosol] + Phosphate [cytosol] | several | 3.6.3.8 | k141_324_193 or k141_53_434 | -
CAt4: Calcium transport inout via proton antiporter | Calcium [cytosol] + H+ [extracellular space] => Calcium [extracellular space] + H+ [cytosol] | several | - | k141_259_16 | -
CD2abc1: Cadmium transport out via ABC system | ATP [cytosol] + Cadmium [cytosol] + H2O [cytosol] => ADP [cytosol] + Cadmium [extracellular space] + H+ [cytosol] + Phosphate [cytosol] | several | 3.6.3.3, 3.6.3.46 | k141_152_36 or k141_324_100 | -
CELLBabc: Cellobiose transport via ATP transporter | ATP [cytosol] + Cellobiose [extracellular space] + H2O [cytosol] => ADP [cytosol] + Cellobiose [cytosol] + H+ [cytosol] + Phosphate [cytosol] | several | - | k141_259_107 and k141_259_46 | -
CRNabc: L-carnitine transport via ABC system | ATP [cytosol] + L-Carnitine [extracellular space] + H2O [cytosol] => ADP [cytosol] + L-Carnitine [cytosol] + H+ [cytosol] + Phosphate [cytosol] | several | - | (k141_303_116 and k141_303_117 and k141_303_118) or (k141_303_116 and k141_303_119 and k141_53_334) | -
CSNt2: Cytosine transport in via proton symport | Cytosine [extracellular space] + H+ [extracellular space] => Cytosine [cytosol] + H+ [cytosol] | several | - | k141_260_121 | -
CYSabc: L-cysteine transport via ABC system | ATP [cytosol] + L-Cysteine [extracellular space] + H2O [cytosol] => ADP [cytosol] + L-Cysteine [cytosol] + H+ [cytosol] + Phosphate [cytosol] | several | 3.6.3.21 | k141_132_188 or k141_390_25 or k141_53_494 or k141_53_495 or (k141_53_494 and k141_63_2) | -
CYTDt2: Cytidine transport in via proton symport | Cytidine [extracellular space] + H+ [extracellular space] => Cytidine [cytosol] + H+ [cytosol] | several | - | k141_53_47 or k141_53_523 | -
Clt: Major Facilitator(MFS) TCDB:2.A.1.14.6 | Chloride [extracellular space] <=> Chloride [cytosol] | several | - | k141_303_115 | -
DALAt2r: D-alanine transport via proton symport | D-Alanine [extracellular space] + H+ [extracellular space] => D-Alanine [cytosol] + H+ [cytosol] | several | - | k141_232_71 or k141_237_4 or k141_393_60 or k141_53_528 | -
DDCAt2pp: Dodecanoate transport via proton symport | Dodecanoate (n-C12:0) [periplasm] + H+ [periplasm] => Dodecanoate (n-C12:0) [cytosol] + H+ [cytosol] | several | - | k141_53_114 | -
DHAt: Dihydroxyacetone transport via facilitated diffusion | Dihydroxyacetone [extracellular space] <=> Dihydroxyacetone [cytosol] | several | - | k141_191_30 | -
DIPEPabc1: Dipeptide transport via ABC system  ala asp | Ala L asp L [extracellular space] + ATP [cytosol] + H2O [cytosol] => ADP [cytosol] + Ala L asp L [cytosol] + H+ [cytosol] + Phosphate [cytosol] | several | - | k141_330_36 or (k141_259_132 and k141_259_47 and k141_259_48 and k141_259_49) | -
DIPEPabc10: Dipeptide transport via ABC system  gly glu | ATP [cytosol] + Gly glu L [extracellular space] + H2O [cytosol] => ADP [cytosol] + Gly glu L [cytosol] + H+ [cytosol] + Phosphate [cytosol] | several | - | k141_330_36 or (k141_259_132 and k141_259_47 and k141_259_48 and k141_259_49) | -
DIPEPabc12: Dipeptide transport via ABC system  met ala | ATP [cytosol] + H2O [cytosol] + Met L ala L C8H16N2O3S [extracellular space] => ADP [cytosol] + H+ [cytosol] + Met L ala L C8H16N2O3S [cytosol] + Phosphate [cytosol] | several | - | k141_330_36 or (k141_259_132 and k141_259_47 and k141_259_48 and k141_259_49) | -
DIPEPabc13: Dipeptide transport via ABC system  gly asp | ATP [cytosol] + Gly asp L [extracellular space] + H2O [cytosol] => ADP [cytosol] + Gly asp L [cytosol] + H+ [cytosol] + Phosphate [cytosol] | several | - | k141_330_36 or (k141_259_132 and k141_259_47 and k141_259_48 and k141_259_49) | -
DIPEPabc14: Dipeptide transport via ABC system  gly pro L | ATP [cytosol] + Gly pro L C7H12N2O3 [extracellular space] + H2O [cytosol] => ADP [cytosol] + Gly pro L C7H12N2O3 [cytosol] + H+ [cytosol] + Phosphate [cytosol] | several | - | k141_330_36 or (k141_259_132 and k141_259_47 and k141_259_48 and k141_259_49) | -
DIPEPabc15: Dipeptide transport via ABC system  cgly | ATP [cytosol] + Cys Gly [extracellular space] + H2O [cytosol] => ADP [cytosol] + Cys Gly [cytosol] + H+ [cytosol] + Phosphate [cytosol] | several | - | k141_330_36 or (k141_259_132 and k141_259_47 and k141_259_48 and k141_259_49) | -
DIPEPabc3: Dipeptide transport via ABC system  ala glu | Ala L glu L [extracellular space] + ATP [cytosol] + H2O [cytosol] => ADP [cytosol] + Ala L glu L [cytosol] + H+ [cytosol] + Phosphate [cytosol] | several | - | k141_330_36 or (k141_259_132 and k141_259_47 and k141_259_48 and k141_259_49) | -
DIPEPabc8: Dipeptide transport via ABC system  gly asn | ATP [cytosol] + Gly asn L [extracellular space] + H2O [cytosol] => ADP [cytosol] + Gly asn L [cytosol] + H+ [cytosol] + Phosphate [cytosol] | several | - | k141_330_36 or (k141_259_132 and k141_259_47 and k141_259_48 and k141_259_49) | -
DRIBtex_1: 5-Deoxy-D-ribose transport by diffusion | 5'-deoxyribose [cytosol] => 5'-deoxyribose [extracellular space] | several | - | - | -
DSERt2: D-serine transport via proton symport | H+ [extracellular space] + D-Serine [extracellular space] => H+ [cytosol] + D-Serine [cytosol] | several | - | k141_232_71 or k141_237_4 or k141_393_60 | -
DXYLUDtex: 1-deoxy-d-xyluose transport | 1-deoxy-D-xylulose [extracellular space] <=> 1-deoxy-D-xylulose [periplasm] | several | - | k141_132_18 or k141_325_36 or k141_53_212 | -
ETHSabc: Ethanesulfonate transport via ABC system | ATP [cytosol] + Ethanesulfonate [extracellular space] + H2O [cytosol] => ADP [cytosol] + Ethanesulfonate [cytosol] + H+ [cytosol] + Phosphate [cytosol] | several | - | k141_325_49 and k141_388_52 | -
FE2abc: Iron (II) transport via ABC system | ATP [cytosol] + Fe2+ [extracellular space] + H2O [cytosol] => ADP [cytosol] + Fe2+ [cytosol] + H+ [cytosol] + Phosphate [cytosol] | several | - | k141_152_85 or k141_342_6 or (k141_342_4 and k141_390_92) or (k141_342_4 and k141_390_92 and k141_390_94) or (k141_388_21 and k141_390_94 and k141_63_46) | -
FE3DCITabc: Iron transport from ferric-dicitrate via ABC system | ATP [cytosol] + Fe(III)dicitrate [extracellular space] + H2O [cytosol] => ADP [cytosol] + 2 Citrate [cytosol] + Iron (Fe3+) [cytosol] + H+ [cytosol] + Phosphate [cytosol] | several | - | k141_342_4 and k141_390_92 | -
CITACt: Citrate transport via acetate antiport | Acetate [extracellular space] + Citrate [cytosol] => Acetate [cytosol] + Citrate [extracellular space] | several | - | k141_216_50 | -
FEDCabc: Iron  III  dicitrate transport via ABC system | ATP [cytosol] + 2 Citrate [extracellular space] + Iron (Fe3+) [extracellular space] + H2O [cytosol] => ADP [cytosol] + 2 Citrate [cytosol] + Iron (Fe3+) [cytosol] + H+ [cytosol] + Phosphate [cytosol] | several | - | k141_388_21 or k141_53_779 or k141_63_49 or (k141_388_21 and k141_53_778) or (k141_390_92 and k141_390_93) or (k141_53_778 and k141_53_779) | -
FE3t: Ferric iron uptake, plasma membrane | Iron (Fe3+) [extracellular space] <=> Iron (Fe3+) [cytosol] | several | - | k141_53_525 or (k141_53_525 and k141_53_526) | -
FE3abc: Iron (III) transport via ABC system | ATP [cytosol] + Iron (Fe3+) [extracellular space] + H2O [cytosol] => ADP [cytosol] + Iron (Fe3+) [cytosol] + H+ [cytosol] + Phosphate [cytosol] | several | 3.6.3.30 | k141_205_7 or k141_324_244 or k141_388_21 or k141_388_22 or k141_53_778 or k141_53_779 or (k141_324_244 and k141_388_21) or (k141_324_244 and k141_53_779) or (k141_388_21 and k141_388_22) or (k141_388_21 and k141_53_778) or (k141_388_22 and k141_53_779) or (k141_390_94 and k141_63_46) | -
FORt2: Formate transport in via proton symport | Formate [extracellular space] + H+ [extracellular space] => Formate [cytosol] + H+ [cytosol] | several | - | k141_388_81 | -
FRUpts: D-fructose transport via PEP:Pyr PTS | D-Fructose [extracellular space] + Phosphoenolpyruvate [cytosol] => D-Fructose 1-phosphate [cytosol] + Pyruvate [cytosol] | several | - | k141_260_38 or k141_53_157 or k141_53_304 or k141_53_95 or (k141_132_400 and k141_132_402) or (k141_132_400 and k141_260_36) or (k141_132_400 and k141_53_33) or (k141_132_401 and k141_53_33) or (k141_132_402 and k141_53_33) or (k141_53_33 and k141_53_95) or (k141_132_400 and k141_132_402 and k141_260_36) or (k141_132_400 and k141_132_401 and k141_132_402 and k141_53_33) | -
FUMt2r: Fumarate reversible transport via symport | Fumarate [extracellular space] + H+ [extracellular space] => Fumarate [cytosol] + H+ [cytosol] | several | - | k141_357_13 or k141_53_452 | -
GALCTNt2r: D-galactonate transport via proton symport, reversible | D-Galactonate [extracellular space] + H+ [extracellular space] => D-Galactonate [cytosol] + H+ [cytosol] | several | - | k141_93_131 | -
GALCTRt2: Galactarate transport in via proton symport | D Galactarate [extracellular space] + H+ [extracellular space] => D Galactarate [cytosol] + H+ [cytosol] | several | - | k141_93_131 | -
GALTpts: Galactitol transport via PEP:Pyr PTS | Galactitol [extracellular space] + Phosphoenolpyruvate [cytosol] => Galactitol 1-phosphate [cytosol] + Pyruvate [cytosol] | several | - | k141_53_33 or (k141_53_100 and k141_53_99) or (k141_53_33 and k141_53_99) | -
GALURt2r: D-galacturonate transport via proton symport, reversible | D-Galacturonate [extracellular space] + H+ [extracellular space] => D-Galacturonate [cytosol] + H+ [cytosol] | several | - | k141_393_222 | -
GALabc: D-galactose transport via ABC system | ATP [cytosol] + D-Galactose [extracellular space] + H2O [cytosol] => ADP [cytosol] + D-Galactose [cytosol] + H+ [cytosol] + Phosphate [cytosol] | several | 3.6.3.17 | k141_53_315 or (k141_205_10 and k141_205_8 and k141_205_9) | -
GALt2: D galactose transport in via proton symport | D-Galactose [extracellular space] + H+ [extracellular space] => D-Galactose [cytosol] + H+ [cytosol] | several | - | k141_191_88 or k141_216_78 or k141_93_184 | -
GAMpts: D-glucosamine transport via PEP:Pyr PTS | D-Glucosamine [extracellular space] + Phosphoenolpyruvate [cytosol] => D-Glucosamine 6-phosphate [cytosol] + Pyruvate [cytosol] | several | - | k141_141_3 or k141_53_33 or k141_93_70 or (k141_390_10 and k141_53_33) | -
GBBTNabc: Gamma butyrobetaine transport in via ABC system | ATP [cytosol] + Gamma-butyrobetaine [extracellular space] + H2O [cytosol] => ADP [cytosol] + Gamma-butyrobetaine [cytosol] + H+ [cytosol] + Phosphate [cytosol] | several | - | k141_303_116 and k141_303_117 and k141_303_118 | -
GLCNt2ir: D gluconate transport via proton symport | D Gluconate [extracellular space] + H+ [extracellular space] => D Gluconate [cytosol] + H+ [cytosol] | several | - | k141_152_80 | -
GLCNt2r: D-gluconate transport via proton symport, reversible | D-Gluconate [extracellular space] + H+ [extracellular space] => D-Gluconate [cytosol] + H+ [cytosol] | several | - | k141_152_80 | -
GLCURt2r: D-glucuronate transport via proton symport, reversible | D-Glucuronate [extracellular space] + H+ [extracellular space] => D-Glucuronate [cytosol] + H+ [cytosol] | several | - | k141_393_222 or k141_93_95 | -
GLCabc: D-glucose transport via ABC system | ATP [cytosol] + D-Glucose [extracellular space] + H2O [cytosol] => ADP [cytosol] + D-Glucose [cytosol] + H+ [cytosol] + Phosphate [cytosol] | several | 3.6.3.17 | (k141_152_54 and k141_259_117) or (k141_259_117 and k141_259_123) or (k141_152_54 and k141_152_55 and k141_152_56) or (k141_205_10 and k141_205_8 and k141_205_9) | -
GLCpts: D-glucose transport via PEP:Pyr PTS | D-Glucose [extracellular space] + Phosphoenolpyruvate [cytosol] => D-Glucose 6-phosphate [cytosol] + Pyruvate [cytosol] | several | - | k141_132_111 or k141_93_70 or (k141_132_400 and k141_53_33) or (k141_132_401 and k141_53_33) or (k141_132_402 and k141_53_33) or (k141_260_42 and k141_53_32) or (k141_324_156 and k141_53_33) or (k141_53_33 and k141_53_598) or (k141_324_156 and k141_53_33 and k141_93_120) | -
GLNabc: L-glutamine transport via ABC system | ATP [cytosol] + L-Glutamine [extracellular space] + H2O [cytosol] => ADP [cytosol] + L-Glutamine [cytosol] + H+ [cytosol] + Phosphate [cytosol] | several | 3.6.3.21 | k141_132_188 or k141_153_62 or k141_390_25 or k141_53_494 or k141_53_495 or (k141_153_62 and k141_371_26) or (k141_371_25 and k141_390_25) or (k141_53_492 and k141_53_494 and k141_53_495) or (k141_371_26 and k141_390_24 and k141_390_25 and k141_53_494) | -
GLUCAN2abc: Glucan transport via ATP transporter | ATP [cytosol] + Beta-1,3/1,4-glucan (Barley, n=6, Glc beta1->3,4 Glc) [extracellular space] + H2O [cytosol] => ADP [cytosol] + Beta-1,3/1,4-glucan (Barley, n=6, Glc beta1->3,4 Glc) [cytosol] + H+ [cytosol] + Phosphate [cytosol] | several | - | k141_53_291 | -
GLUCANabc: Glucan transport via ATP transporter | ATP [cytosol] + Beta-1,3/1,4-glucan (Barley, n=4, Glc beta1->3,4 Glc) [extracellular space] + H2O [cytosol] => ADP [cytosol] + Beta-1,3/1,4-glucan (Barley, n=4, Glc beta1->3,4 Glc) [cytosol] + H+ [cytosol] + Phosphate [cytosol] | several | - | k141_53_291 | -
GLUabc: L-glutamate transport via ABC system | ATP [cytosol] + L-Glutamate [extracellular space] + H2O [cytosol] => ADP [cytosol] + L-Glutamate [cytosol] + H+ [cytosol] + Phosphate [cytosol] | several | 3.6.3.21 | k141_132_188 or k141_390_25 or k141_53_494 or k141_53_495 or (k141_371_24 and k141_371_25) or (k141_53_494 and k141_53_495) or (k141_390_22 and k141_390_23 and k141_390_24 and k141_390_25) | -
GLUt2r: L glutamate transport via proton symport  reversible | L-Glutamate [extracellular space] + H+ [extracellular space] => L-Glutamate [cytosol] + H+ [cytosol] | several | - | k141_110_8 or k141_393_121 or k141_53_308 | -
GLUt4: Na+/glutamate symport | L-Glutamate [extracellular space] + Sodium [extracellular space] => L-Glutamate [cytosol] + Sodium [cytosol] | several | - | k141_110_8 or k141_132_248 or k141_393_121 or k141_53_753 | -
GLY3Pt2: Glycerol 3 phosphate transport in via proton symport | Glycerol 3-phosphate [extracellular space] + H+ [extracellular space] => Glycerol 3-phosphate [cytosol] + H+ [cytosol] | several | - | k141_53_202 | -
GLYBabc: Glycine betaine transport via ABC system | ATP [cytosol] + Glycine betaine [extracellular space] + H2O [cytosol] => ADP [cytosol] + Glycine betaine [cytosol] + H+ [cytosol] + Phosphate [cytosol] | several | - | k141_303_116 or k141_53_447 or (k141_303_116 and k141_303_117) or (k141_93_34 and k141_93_35) or (k141_303_116 and k141_303_117 and k141_303_118) or (k141_303_116 and k141_303_117 and k141_53_333) or (k141_303_116 and k141_303_119 and k141_53_334) | -
GLYBt2r: Glycine betaine transport via proton symport, reversible | Glycine betaine [extracellular space] + H+ [extracellular space] => Glycine betaine [cytosol] + H+ [cytosol] | several | - | k141_390_127 | -
GLYC3Pabc: Sn-Glycerol 3-phosphate transport via ABC system | ATP [cytosol] + Glycerol 3-phosphate [extracellular space] + H2O [cytosol] => ADP [cytosol] + Glycerol 3-phosphate [cytosol] + H+ [cytosol] + Phosphate [cytosol] | several | 3.6.3.20 | (k141_152_55 and k141_152_56) or (k141_152_53 and k141_152_54 and k141_93_181) | -
GLYC3Pt6: Glycerol-3-phosphate : phosphate antiporter | Glycerol 3-phosphate [extracellular space] + Phosphate [cytosol] => Glycerol 3-phosphate [cytosol] + Phosphate [extracellular space] | several | - | k141_393_198 or k141_53_202 | -
GLYCYSabc: Gly-Cys ABC transporters | ATP [cytosol] + Gly-Cys [extracellular space] + H2O [cytosol] => ADP [cytosol] + Gly-Cys [cytosol] + Phosphate [cytosol] | several | - | k141_330_36 | -
GLYGLNtr: Dipeptide transport via ABC system gly-gln | ATP [cytosol] + Gly-Gln [extracellular space] + H2O [cytosol] => ADP [cytosol] + Gly-Gln [cytosol] + H+ [cytosol] + Phosphate [cytosol] | several | - | k141_330_36 | -
GLYGLYGLNtr: Tripeptide transport | ATP [cytosol] + Glycine-glycine-glutamine tripeptide [extracellular space] + H2O [cytosol] => ADP [cytosol] + Glycine-glycine-glutamine tripeptide [cytosol] + H+ [cytosol] + Phosphate [cytosol] | several | - | k141_330_36 | -
GLYLEUtr: Gly-Leu ABC transporters | ATP [cytosol] + Gly-Leu [extracellular space] + H2O [cytosol] => ADP [cytosol] + Gly-Leu [cytosol] + Phosphate [cytosol] | several | - | k141_330_36 | -
GLYMETtr: Dipeptide transport via ABC system gly-met | ATP [cytosol] + Gly-Met [extracellular space] + H2O [cytosol] => ADP [cytosol] + Gly-Met [cytosol] + H+ [cytosol] + Phosphate [cytosol] | several | - | k141_330_36 | -
GLYPHEtr: Gly-Phe ABC transporters | ATP [cytosol] + Gly-Phe [extracellular space] + H2O [cytosol] => ADP [cytosol] + Gly-Phe [cytosol] + Phosphate [cytosol] | several | - | k141_330_36 | -
GLYTYRabc: Gly-Try ABC transporters | ATP [cytosol] + Gly-Tyr [extracellular space] + H2O [cytosol] => ADP [cytosol] + Gly-Tyr [cytosol] + Phosphate [cytosol] | several | - | k141_330_36 | -
GLYabcpp: Glycine transport via ABC system | ATP [cytosol] + Glycine [periplasm] + H2O [cytosol] => ADP [cytosol] + Glycine [cytosol] + H+ [cytosol] + Phosphate [cytosol] | several | - | (k141_390_23 and k141_390_25 and k141_53_494) or (k141_152_50 and k141_152_51 and k141_152_52 and k141_53_508) | -
GTHRDt2_1: Glutathione transport | ATP [cytosol] + Reduced glutathione [extracellular space] + H2O [cytosol] => ADP [cytosol] + Reduced glutathione [cytosol] + H+ [cytosol] + Phosphate [cytosol] | several | - | (k141_259_48 and k141_371_54) or (k141_53_494 and k141_53_495) or (k141_53_494 and k141_63_2) or (k141_259_106 and k141_259_108 and k141_325_15 and k141_53_289) or (k141_259_106 and k141_259_108 and k141_53_289 and k141_53_291) or (k141_259_108 and k141_325_15 and k141_371_57 and k141_53_289) or (k141_259_108 and k141_325_15 and k141_53_289 and k141_53_290) or (k141_259_108 and k141_371_57 and k141_53_289 and k141_53_291) or (k141_259_108 and k141_53_289 and k141_53_290 and k141_53_291) | -
H2St1: H2s transport (diffusion) | Hydrogen sulfide [cytosol] <=> Hydrogen sulfide [extracellular space] | several | - | none (spontaneous) | -
HCO3abc: Bicarbonate transport via ABC | ATP [cytosol] + H2O [cytosol] + Bicarbonate [extracellular space] => ADP [cytosol] + H+ [cytosol] + Bicarbonate [cytosol] + Phosphate [cytosol] | several | - | k141_371_42 | -
HDCAt2pp: Hexadecanoate transport via proton symport | H+ [periplasm] + Hexadecanoate (n-C16:0) [periplasm] => H+ [cytosol] + Hexadecanoate (n-C16:0) [cytosol] | several | - | k141_53_116 | -
HEMEti: Heme transport via ABC system | ATP [cytosol] + H2O [cytosol] + Protoheme [extracellular space] => ADP [cytosol] + H+ [cytosol] + Protoheme [cytosol] + Phosphate [cytosol] | several | 3.6.3.41 | k141_388_21 and k141_63_46 | -
HEXSabc: Hexanesulfonate transport via ABC system | ATP [cytosol] + H2O [cytosol] + Hexanesulfonate [extracellular space] => ADP [cytosol] + H+ [cytosol] + Hexanesulfonate [cytosol] + Phosphate [cytosol] | several | - | k141_325_49 and k141_388_52 | -
HGt: Mercury transport | Mercury charged 2 [extracellular space] <=> Mercury charged 2 [cytosol] | several | - | - | -
HISabc: L-histidine transport via ABC system | ATP [cytosol] + H2O [cytosol] + L-Histidine [extracellular space] => ADP [cytosol] + H+ [cytosol] + L-Histidine [cytosol] + Phosphate [cytosol] | several | 3.6.3.21 | k141_132_188 or k141_390_25 or k141_53_143 or k141_53_144 or k141_53_145 or k141_53_146 or k141_53_494 or k141_53_495 | -
HISt2r: L histidine reversible transport via proton symport | H+ [extracellular space] + L-Histidine [extracellular space] => H+ [cytosol] + L-Histidine [cytosol] | several | - | k141_325_46 | -
HMPPtr: Hydroxymethl pyrimidine phosphate ABC transport | 4-Amino-5-hydroxymethyl-2-methylpyrimidine [extracellular space] + ATP [cytosol] + H2O [cytosol] => 4-Amino-5-hydroxymethyl-2-methylpyrimidine [cytosol] + ADP [cytosol] + H+ [cytosol] + Phosphate [cytosol] | several | - | k141_371_42 | -
HPACt2r: Ydroxyphenylacetate transport in via proton symporter | 4-Hydroxyphenylacetate [extracellular space] + H+ [extracellular space] => 4-Hydroxyphenylacetate [cytosol] + H+ [cytosol] | several | - | k141_237_65 | -
HQNt6: Hydroquinone transport inout via proton symport | H+ [extracellular space] + Hydroquinone [extracellular space] <=> H+ [cytosol] + Hydroquinone [cytosol] | several | - | - | -
ILEabc: L-isoleucine transport via ABC system | ATP [cytosol] + H2O [cytosol] + L-Isoleucine [extracellular space] => ADP [cytosol] + H+ [cytosol] + L-Isoleucine [cytosol] + Phosphate [cytosol] | several | - | k141_132_188 or k141_390_25 or k141_53_494 or k141_53_495 or (k141_152_49 and k141_152_50 and k141_152_51 and k141_152_52) | -
ILEt2r: L isoleucine reversible transport via proton symport | H+ [extracellular space] + L-Isoleucine [extracellular space] => H+ [cytosol] + L-Isoleucine [cytosol] | several | - | k141_191_65 or k141_325_80 | -
INSTabc: Inositol transport in via ABC transport | ATP [cytosol] + H2O [cytosol] + Myo-Inositol [extracellular space] => ADP [cytosol] + H+ [cytosol] + Myo-Inositol [cytosol] + Phosphate [cytosol] | several | - | k141_259_123 | -
INSTt2: Inositol transport in via proton symport | H+ [extracellular space] + Myo-Inositol [extracellular space] => H+ [cytosol] + Myo-Inositol [cytosol] | several | - | k141_216_78 or k141_342_32 or k141_93_184 | -
INSt2: Inosine transport in via proton symport | H+ [extracellular space] + Inosine [extracellular space] => H+ [cytosol] + Inosine [cytosol] | several | - | k141_53_47 | -
ISTNTabc: Isethionate transport via ABC system | ATP [cytosol] + H2O [cytosol] + Isethionate [extracellular space] => ADP [cytosol] + H+ [cytosol] + Isethionate [cytosol] + Phosphate [cytosol] | several | - | k141_325_49 and k141_388_52 | -
LCTSabc: Lactose transport via ABC system (import) | ATP [cytosol] + H2O [cytosol] + Lactose [extracellular space] => ADP [cytosol] + H+ [cytosol] + Lactose [cytosol] + Phosphate [cytosol] | several | - | k141_259_107 or (k141_152_54 and k141_259_117) or (k141_93_180 and k141_93_181) | -
LEUabc: L-leucine transport via ABC system | ATP [cytosol] + H2O [cytosol] + L-Leucine [extracellular space] => ADP [cytosol] + H+ [cytosol] + L-Leucine [cytosol] + Phosphate [cytosol] | several | - | k141_132_188 or k141_390_25 or k141_53_494 or k141_53_495 or (k141_152_49 and k141_152_50 and k141_152_51 and k141_152_52) | -